888061.5 (emmamglass/ProbioticsAndWomensHealth): Porphyrin and chlorophyll metabolism
Organism: Desulfomicrobium orale DSM 12838
36 reactions and 41 genes.
The model file names no subsystems; reactions are grouped by the subsystem or pathway that their identifiers have in BiGG, VMH, KEGG or MetaCyc, so a group may be only a fragment of its pathway.
The model names genes by KEGG entries, such as ova:OBV_00280. These are probably homologs, not this organism's own genes.

1. Coproporphyrinogen-Iii:S-Adenosyl-L-Methionine Oxidoreductase(Decarboxylating), EC 1.3.98.3, 1.3.99.22
   2 S-Adenosyl-L-methionine + CoproporphyrinogenIII ⇌ 2 L-Methionine + ProtoporphyrinogenIX + 2 5'-Deoxyadenosine + 2 CO2  (cytosol)
   Genes: ova:OBV_00280 or mhw:ACT01_07805 or sti:Sthe_2394 or sele:ADJ74_05400 or thef:E1B22_02630

2. protoporphyrinogen IX:menaquinone oxidoreductase, EC 1.3.5.3
   ProtoporphyrinogenIX + 3 mql7 ⇌ Protoporphyrin + 3 Menaquinol  (cytosol)

3. Magnesium-protoporphyrin IX chelatase, EC 6.6.1.1
   Mg + Protoporphyrin + H2O + ATP ⇌ Mg-protoporphyrin IX + ADP + Phosphate + 3 H+  (cytosol)
   Genes: mka:MK0192 or chrm:FYK34_02985

4. Ferroxidase, Iron Ii:Oxygen Oxidoreductase, EC 1.16.3.1
   O2 + 4 Fe2+ + 4 H+ ⇌ 4 fe3 + 2 H2O  (cytosol)
   Genes: saci:Sinac_7157 or doa:AXF15_11530

5. S-Adenosyl-L-Methionine:1-Precorrin-6Y C5,15-Methyltransferase (C-12-Decarboxylating), EC 2.1.1.132
   Precorrin 6B + 2 S-Adenosyl-L-methionine ⇌ Precorrin 8 + 2 S-Adenosyl-homocysteine + CO2 + 2 H+  (cytosol)
   Genes: doa:AXF15_12560

6. S-adenosyl-L-methionine:precorrin-4 C11 methyltransferase, EC 2.1.1.133
   Precorrin 4 + S-Adenosyl-L-methionine ⇌ Precorrin 5 + S-Adenosyl-homocysteine + H+  (cytosol)
   Genes: dba:Dbac_1718

7. Precorrin-4 C11-Methyltransferase, EC 2.1.1.133
   Cobalt-precorrin 4 + S-Adenosyl-L-methionine ⇌ Cobalt-precorrin 5 + S-Adenosyl-homocysteine  (cytosol)
   Genes: dba:Dbac_1718

8. Uroporphyrinogen Methyltransferase, EC 2.1.1.107
   2 S-Adenosyl-L-methionine + UroporphyrinogenIII ⇌ Precorrin 2 + 2 S-Adenosyl-homocysteine + H+  (cytosol)
   Genes: doa:AXF15_11590

9. S-Adenosyl-L-Methionine:Cobalt-Precorrin-5B (C1)-Methyltransferase, EC 2.1.1.195
   Cobalt-precorrin 5B + S-Adenosyl-L-methionine ⇌ Cobalt-precorrin 6 + S-Adenosyl-homocysteine + H+  (cytosol)
   Genes: doa:AXF15_12565 or fpa:FPR_29210 or fpra:CG447_11805 or pth:PTH_0951

10. S-Adenosyl-L-methionine:precorrin-3B C17-methyltransferase, EC 2.1.1.131
   Precorrin 3B + S-Adenosyl-L-methionine ⇌ Precorrin 4 + S-Adenosyl-homocysteine + 2 H+  (cytosol)
   Genes: doa:AXF15_12550

11. precorrin-3B C17-methyltransferase, EC 2.1.1.131
   Cobalt-precorrin 3 + S-Adenosyl-L-methionine ⇌ Cobalt-precorrin 4 + S-Adenosyl-homocysteine + H+  (cytosol)
   Genes: doa:AXF15_12550

12. S-Adenosyl-L-methionine:precorrin-4 C20-methyltransferase, EC 2.1.1.130
   S-Adenosyl-L-methionine + Precorrin 2 ⇌ Precorrin 3A + S-Adenosyl-homocysteine + H+  (cytosol)
   Genes: doa:AXF15_12575

13. S-adenosyl-L-methionine:cobalt-factor-II C20-methyltransferase, EC 2.1.1.151
   S-Adenosyl-L-methionine + Cobalt-precorrin 2 ⇌ Cobalt-factor III + S-Adenosyl-homocysteine + H+  (cytosol)
   Genes: doa:AXF15_12575

14. S-Adenosyl-L-methionine:uroporphyrin-III C-methyltransferase, EC 1.3.1.76
   NAD + Precorrin 2 ⇌ NADH + 2 H+ + Sirohydrochlorin  (cytosol)
   Genes: doa:AXF15_09505

15. Anaerobic Cobalt Chelatase, EC 4.99.1.3
   Co2+ + Sirohydrochlorin ⇌ Cobalt-precorrin 2 + 2 H+  (cytosol)
   Genes: kal:KALB_1452 or doa:AXF15_04580 or dba:Dbac_1710 or vbc:C5Q97_14600

16. Sirohydrochlorin Ferrochelatase, EC 4.99.1.4
   Sirohydrochlorin + Fe2+ ⇌ Siroheme + 2 H+  (cytosol)
   Genes: doa:AXF15_09505

17. Precorrin 8X 11,12-methylmutase, EC 5.4.1.2, 5.4.99.61
   3 H+ + Precorrin 8 ⇌ Hydrogenobyrinate  (cytosol)
   Genes: doa:AXF15_09815

18. rxn06887, EC 6.3.5.9
   Hydrogenobyrinate + 2 H2O + 2 ATP + 2 L-Glutamine ⇌ Hydrogenobyrinate diamide + 2 ADP + 2 Phosphate + 2 L-Glutamate + 2 H+  (cytosol)
   Genes: doa:AXF15_07395 or doa:AXF15_12570

19. adenosylcobyric acid synthase (glutamine-hydrolysing), EC 6.3.5.10
   4 H2O + 4 ATP + 4 L-Glutamine + Adenosyl cobyrinate diamide ⇌ Adenosylcobyric acid + 4 ADP + 4 Phosphate + 4 L-Glutamate + 4 H+  (cytosol)
   Genes: doa:AXF15_01685

20. Cobyrinate:L-Glutamine Amido-Ligase (Adp-Forming), EC 6.3.5.11
   Cobyrinate + 2 H2O + 2 ATP + 2 L-Glutamine ⇌ Cob(II)yrinate diamide + 2 ADP + 2 Phosphate + 2 L-Glutamate + 2 H+  (cytosol)
   Genes: doa:AXF15_07395 or doa:AXF15_12570

21. Adenosylcobinamide-Phosphate Synthase, EC 6.3.1.10
   (R)-1-Aminopropan-2-yl phosphate + ATP + Adenosylcobyric acid ⇌ ADP + Phosphate + H+ + Adenosyl cobinamide phosphate  (cytosol)
   Genes: doa:AXF15_02205

22. rxn04413, EC 2.7.1.156
   GTP + Adenosyl cobinamide ⇌ Adenosyl cobinamide phosphate + GDP + H+  (cytosol)
   Genes: doa:AXF15_04000 or adg:Adeg_1704

23. Adenosyl cobinamide phosphate guanyltransferase, EC 2.7.7.62
   GTP + Adenosyl cobinamide phosphate ⇌ Adenosylcobinamide-GDP + PPi  (cytosol)
   Genes: doa:AXF15_04000 or adg:Adeg_1704

24. Cobs, EC 2.7.8.26
   Adenosylcobinamide-GDP + alpha-Ribazole ⇌ H+ + GMP + Calomide  (cytosol)
   Genes: doa:AXF15_07050

25. Atp:Cob(I)Alamin Co-Beta-Adenosyltransferase, EC 2.5.1.17
   Cbl + ATP ⇌ Calomide + Triphosphate  (cytosol)
   Genes: doa:AXF15_10280 or tto:Thethe_02117

26. ATP:cobinamide Cobeta-adenosyltransferase, EC 2.5.1.17
   Cobinamide + ATP ⇌ Adenosyl cobinamide + Triphosphate  (cytosol)
   Genes: doa:AXF15_10280 or tto:Thethe_02117

27. ATP:cob(I)yrinic acid-a,c-diamide Cobeta-adenosyltransferase, EC 2.5.1.17
   Cob(I)yrinate diamide + ATP ⇌ Adenosyl cobyrinate diamide + Triphosphate  (cytosol)
   Genes: doa:AXF15_10280 or tto:Thethe_02117

28. Adenosyl cobinamide kinase, EC 2.7.1.156
   Adenosyl cobinamide + ATP ⇌ Adenosyl cobinamide phosphate + ADP + H+  (cytosol)
   Genes: doa:AXF15_04000 or adg:Adeg_1704

29. adenosylcobyric acid:(R)-1-aminopropan-2-ol ligase (ADP-forming), EC 6.3.1.10
   1-Aminopropan-2-ol + ATP + Adenosylcobyric acid ⇌ ADP + Phosphate + H+ + Adenosyl cobinamide  (cytosol)
   Genes: doa:AXF15_02205

30. CobT, EC 2.4.2.21
   Dimethylbenzimidazole + Nicotinate ribonucleotide ⇌ H+ + Niacin + alpha-Ribazole 5'-phosphate  (cytosol)
   Genes: bpsa:BBU_1201 or doa:AXF15_03200

31. alpha-ribazole 5-phosphate phosphatase, EC 3.1.3.73
   alpha-Ribazole 5'-phosphate + H2O → alpha-Ribazole + Phosphate  (cytosol)
   Genes: cfm:BJL90_11405

32. (S)-4-Amino-5-oxopentanoate 4,5-aminomutase, EC 5.4.3.8
   L-Glutamate1-semialdehyde ⇌ 5-Aminolevulinate  (cytosol)
   Genes: mgy:MGMSRv2__0130 or doa:AXF15_03650

33. 5-Aminolevulinate hydro-lyase(adding 5-aminolevulinate and, EC 4.2.1.24
   2 5-Aminolevulinate → Porphobilinogen + 2 H2O + H+  (cytosol)
   Genes: doa:AXF15_04755

34. (4-[2-carboxyethyl]-3-[carboxymethyl]pyrrol-2-yl)methyltransferase (hydrolysing), EC 2.5.1.61, 4.3.1.8
   H2O + 4 Porphobilinogen → 4 NH3 + Hydroxymethylbilane  (cytosol)
   Genes: doa:AXF15_04535

35. Hydroxymethylbilane hydro-lyase(cyclizing), EC 4.2.1.75
   Hydroxymethylbilane ⇌ UroporphyrinogenIII + H2O  (cytosol)
   Genes: doa:AXF15_11590 or ial:IALB_0540

36. precorrin-8X methylmutase, EC 5.4.1.2, 5.4.99.60
   Cobalt-precorrin 8 ⇌ H+ + Cobyrinate  (cytosol)
   Genes: doa:AXF15_09815